Organism: Bos taurus
Category: Metabolic
Propagated by homology from PW038412

Reactions
1. NADH + Dihydroxyacetone phosphate + Hydrogen Ion => NAD + Glycerol 3-phosphate; catalyst: Glycerol-3-phosphate dehydrogenase [NAD(+)], cytoplasmic (GPD1)
2. Octanoyl-CoA + Glycerol 3-phosphate => Coenzyme A + LPA(8:0/0:0); catalyst: Dihydroxyacetone phosphate acyltransferase (GNPAT)
3. Transport: LPA(8:0/0:0) [Mitochondrial Outer Membrane] => LPA(8:0/0:0) [Endoplasmic Reticulum Membrane]
4. LPA(8:0/0:0) + Anteisopentacosanoyl-CoA => Coenzyme A + PA(8:0/a-25:0); catalyst: 1-acyl-sn-glycerol-3-phosphate acyltransferase alpha (AGPAT1)
5. PA(8:0/a-25:0) + Water => DG(8:0/a-25:0/0:0) + Phosphate; catalyst: Lipin 1 (LPIN1)
6. Isohexadecanoyl-CoA + DG(8:0/a-25:0/0:0) => Coenzyme A + TG(8:0/a-25:0/i-16:0); catalyst: Diacylglycerol O-acyltransferase 1 (DGAT1)

Linked pathways
Glycolysis via Dihydroxyacetone phosphate

Proteins
Glycerol-3-phosphate dehydrogenase [NAD(+)], cytoplasmic (GPD1, Q5EA88); Dihydroxyacetone phosphate acyltransferase (GNPAT, A4IF87); Lipin 1 (LPIN1, E1BPE8); Diacylglycerol O-acyltransferase 1 (DGAT1, Q8MK44); 1-acyl-sn-glycerol-3-phosphate acyltransferase alpha (AGPAT1, Q95JH2)

Metabolites
Anteisopentacosanoyl-CoA; Coenzyme A; DG(8:0/a-25:0/0:0); Dihydroxyacetone phosphate; Glycerol 3-phosphate; Hydrogen Ion; Isohexadecanoyl-CoA; LPA(8:0/0:0); NAD; NADH; Octanoyl-CoA; PA(8:0/a-25:0); Phosphate; TG(8:0/a-25:0/i-16:0); Water

Description
A triglyceride (TG, triacylglycerol, TAG, or triacylglyceride) is an ester derived from glycerol and three fatty acids. Triglycerides are the main constituents of body fat in humans and other animals, as well as vegetable fat. They are also present in the blood to enable the bidirectional transference of adipose fat and blood glucose from the liver, and are a major component of human skin oils (Wikipedia). De novo biosynthesis of triglycerides is also known as the phosphatidic acid pathway, and it is mainly associated with the liver and adipose tissue. All membrane-localized enzymes are coloured dark green in the image. First, dihydroxyacetone phosphate (or glycerone phosphate) from glycolysis is used by the cytosolic enzyme glycerol-3-phosphate dehydrogenase [NAD(+)] to synthesize sn-glycerol 3-phosphate. Second, the mitochondrial outer membrane enzyme glycerol-3-phosphate acyltransferase esterifies an acyl-group to the sn-1 position of sn-glycerol 3-phosphate to form 1-acyl-sn-glycerol 3-phosphate (lysophosphatidic acid or LPA). The next three steps are localized to the endoplasmic reticulum membrane. The enzyme 1-acyl-sn-glycerol-3-phosphate acyltransferase converts LPA into phosphatidic acid (1,2-diacyl-sn-glycerol 3-phosphate) by esterifying an acyl-group to the sn-2 position of the glycerol backbone. Next, magnesium-dependent phosphatidate phosphatase catalyzes the conversion of phosphatidic acid into diacylglycerol. Last, the enzyme diacylglycerol O-acyltransferase synthesizes triacylglycerol from diacylglycerol and a fatty acyl-CoA.

References
PMID 8944226

Pathway: De Novo Triacylglycerol Biosynthesis TG(8:0/a-25:0/i-16:0) (SMP0110281, PW111324)